v4.1.2 (JBiaggi/GECKO): Reactions with no subsystem (part 8 of 10)
Organism: Yarrowia lipolytica
2514 reactions and 838 genes.

reaction | equation | compartment | EC | gene rule | PMID
sn-glycero-3-phosphocholine transport, cell envelope-cytoplasm | sn-glycero-3-phosphocholine [cell envelope] → sn-glycero-3-phosphocholine [cytoplasm] | several | - | - | -
usage_prot_Q6C9U9 | prot_pool → prot_Q6C9U9 | cytoplasm | - | YALI0D08206g | -
usage_prot_Q6C9V7 | prot_pool → prot_Q6C9V7 | cytoplasm | - | YALI0D07942g | -
usage_prot_Q6C9X2 | prot_pool → prot_Q6C9X2 | cytoplasm | - | YALI0D07634g | -
usage_prot_Q6C9Y3 | prot_pool → prot_Q6C9Y3 | cytoplasm | - | YALI0D07392g | -
adenine transport | 2.56241 prot_Q6C9Y3 [cytoplasm] + adenine [extracellular] + H+ [extracellular] → adenine [cytoplasm] + H+ [cytoplasm] | several | - | YALI0D07392g | -
cytosine transport | 2.91292 prot_Q6C9Y3 [cytoplasm] + cytosine [extracellular] + H+ [extracellular] → cytosine [cytoplasm] + H+ [cytoplasm] | several | - | YALI0D07392g | -
pyridoxine symport | 5.64901 prot_Q6C9Y3 [cytoplasm] + H+ [extracellular] + pyridoxine [extracellular] → H+ [cytoplasm] + pyridoxine [cytoplasm] | several | - | YALI0D07392g | 12649274
pyridoxine symport (reversible) | 5.64901 prot_Q6C9Y3 [cytoplasm] + H+ [cytoplasm] + pyridoxine [cytoplasm] → H+ [extracellular] + pyridoxine [extracellular] | several | - | YALI0D07392g | 12649274
usage_prot_Q6C9Y4 | prot_pool → prot_Q6C9Y4 | cytoplasm | - | YALI0D07370g | -
usage_prot_Q6C9Z8 | prot_pool → prot_Q6C9Z8 | cytoplasm | - | YALI0D07062g | -
usage_prot_Q6CA02 | prot_pool → prot_Q6CA02 | cytoplasm | - | YALI0D06974g | -
usage_prot_Q6CA04 | prot_pool → prot_Q6CA04 | cytoplasm | - | YALI0D06930g | -
usage_prot_Q6CA10 | prot_pool → prot_Q6CA10 | cytoplasm | - | YALI0D06798g | -
ornithine transport | 163.442 prot_Q6CA10 [cytoplasm] + H+ [cytoplasm] + ornithine [mitochondrion] → H+ [mitochondrion] + ornithine [cytoplasm] | several | - | YALI0D06798g | 10428783
usage_prot_Q6CA24 | prot_pool → prot_Q6CA24 | cytoplasm | - | YALI0D06501g | -
usage_prot_Q6CA28 | prot_pool → prot_Q6CA28 | cytoplasm | - | YALI0D06413g | -
usage_prot_Q6CA32 | prot_pool → prot_Q6CA32 | cytoplasm | - | YALI0D06325g | -
usage_prot_Q6CA33 | prot_pool → prot_Q6CA33 | cytoplasm | - | YALI0D06303g | -
usage_prot_Q6CA34 | prot_pool → prot_Q6CA34 | cytoplasm | - | YALI0D06281g | -
usage_prot_Q6CA45 | prot_pool → prot_Q6CA45 | cytoplasm | - | YALI0D05995g | -
usage_prot_Q6CA49 | prot_pool → prot_Q6CA49 | cytoplasm | - | YALI0D05929g | -
usage_prot_Q6CA52 | prot_pool → prot_Q6CA52 | cytoplasm | - | YALI0D05819g | -
allantoate uniport | 0.0399281 prot_Q6CA52 [cytoplasm] + allantoate [extracellular] → allantoate [cytoplasm] | several | - | YALI0D05819g | -
usage_prot_Q6CA53 | prot_pool → prot_Q6CA53 | cytoplasm | - | YALI0D05797g | -
usage_prot_Q6CA61 | prot_pool → prot_Q6CA61 | cytoplasm | - | YALI0D05621g | -
allantoin uniport | 0.0918773 prot_Q6CA61 [cytoplasm] + allantoin [extracellular] → allantoin [cytoplasm] | several | - | YALI0D05621g | -
uracil transport | 211.742 prot_Q6CA61 [cytoplasm] + H+ [extracellular] + uracil [extracellular] → H+ [cytoplasm] + uracil [cytoplasm] | several | - | YALI0D05621g | -
uridine transport | 12.3548 prot_Q6CA61 [cytoplasm] + H+ [extracellular] + uridine [extracellular] → H+ [cytoplasm] + uridine [cytoplasm] | several | - | YALI0D05621g | 10827169
usage_prot_Q6CA97 | prot_pool → prot_Q6CA97 | cytoplasm | - | YALI0D04741g | -
usage_prot_Q6CAB0 | prot_pool → prot_Q6CAB0 | cytoplasm | - | YALI0D04378g | -
usage_prot_Q6CAB6 | prot_pool → prot_Q6CAB6 | cytoplasm | - | YALI0D04246g | -
usage_prot_Q6CAB8 | prot_pool → prot_Q6CAB8 | cytoplasm | - | YALI0D04202g | -
usage_prot_Q6CAC3 | prot_pool → prot_Q6CAC3 | cytoplasm | - | YALI0D04092g | -
usage_prot_Q6CAE1 | prot_pool → prot_Q6CAE1 | cytoplasm | - | YALI0D03619g | -
usage_prot_Q6CAE7 | prot_pool → prot_Q6CAE7 | cytoplasm | - | YALI0D03480g | -
usage_prot_Q6CAF2 | prot_pool → prot_Q6CAF2 | cytoplasm | - | YALI0D03333g | -
usage_prot_Q6CAF6 | prot_pool → prot_Q6CAF6 | cytoplasm | - | YALI0D03179g | -
usage_prot_Q6CAF8 | prot_pool → prot_Q6CAF8 | cytoplasm | - | YALI0D03135g | -
usage_prot_Q6CAG1 | prot_pool → prot_Q6CAG1 | cytoplasm | - | YALI0D03069g | -
usage_prot_Q6CAH9 | prot_pool → prot_Q6CAH9 | cytoplasm | - | YALI0D02629g | -
usage_prot_Q6CAI4 | prot_pool → prot_Q6CAI4 | cytoplasm | - | YALI0D02497g | -
usage_prot_Q6CAJ1 | prot_pool → prot_Q6CAJ1 | cytoplasm | - | YALI0D02321g | -
usage_prot_Q6CAJ7 | prot_pool → prot_Q6CAJ7 | cytoplasm | - | YALI0D02167g | -
usage_prot_Q6CAL6 | prot_pool → prot_Q6CAL6 | cytoplasm | - | YALI0D01694g | -
usage_prot_Q6CAN2 | prot_pool → prot_Q6CAN2 | cytoplasm | - | YALI0D01309g | -
usage_prot_Q6CAN4 | prot_pool → prot_Q6CAN4 | cytoplasm | - | YALI0D01265g | -
usage_prot_Q6CAP2 | prot_pool → prot_Q6CAP2 | cytoplasm | - | YALI0D01089g | -
usage_prot_Q6CAR4 | prot_pool → prot_Q6CAR4 | cytoplasm | - | YALI0D00605g | -
usage_prot_Q6CAR5 | prot_pool → prot_Q6CAR5 | cytoplasm | - | YALI0D00583g | -
usage_prot_Q6CAR8 | prot_pool → prot_Q6CAR8 | cytoplasm | - | YALI0D00495g | -
4-aminobutyrate transport | 0.536398 prot_Q6CAR8 [cytoplasm] + gamma-aminobutyrate [extracellular] + H+ [extracellular] → gamma-aminobutyrate [cytoplasm] + H+ [cytoplasm] | several | - | YALI0D00495g | -
5-aminolevulinate transport | 0.471705 prot_Q6CAR8 [cytoplasm] + 5-aminolevulinate [extracellular] + H+ [extracellular] → 5-aminolevulinate [cytoplasm] + H+ [cytoplasm] | several | - | YALI0D00495g | -
usage_prot_Q6CAU0 | prot_pool → prot_Q6CAU0 | cytoplasm | - | YALI0C24354g | -
usage_prot_Q6CAV2 | prot_pool → prot_Q6CAV2 | cytoplasm | - | YALI0C24101g | -
usage_prot_Q6CAV8 | prot_pool → prot_Q6CAV8 | cytoplasm | - | YALI0C23969g | -
usage_prot_Q6CAW6 | prot_pool → prot_Q6CAW6 | cytoplasm | - | YALI0C23793g | -
usage_prot_Q6CAY2 | prot_pool → prot_Q6CAY2 | cytoplasm | - | YALI0C23408g | -
usage_prot_Q6CAY5 | prot_pool → prot_Q6CAY5 | cytoplasm | - | YALI0C23342g | -
adenosine transport | 0.834351 prot_Q6CAY5 [cytoplasm] + adenosine [extracellular] + H+ [extracellular] → adenosine [cytoplasm] + H+ [cytoplasm] | several | - | YALI0C23342g | 10827169
cytidine transport | 0.811798 prot_Q6CAY5 [cytoplasm] + cytidine [extracellular] + H+ [extracellular] → cytidine [cytoplasm] + H+ [cytoplasm] | several | - | YALI0C23342g | 10827170
usage_prot_Q6CAY7 | prot_pool → prot_Q6CAY7 | cytoplasm | - | YALI0C23298g | -
usage_prot_Q6CAZ2 | prot_pool → prot_Q6CAZ2 | cytoplasm | - | YALI0C23210g | -
usage_prot_Q6CB00 | prot_pool → prot_Q6CB00 | cytoplasm | - | YALI0C23034g | -
usage_prot_Q6CB38 | prot_pool → prot_Q6CB38 | cytoplasm | - | YALI0C22165g | -
usage_prot_Q6CB42 | prot_pool → prot_Q6CB42 | cytoplasm | - | YALI0C22088g | -
usage_prot_Q6CB72 | prot_pool → prot_Q6CB72 | cytoplasm | - | YALI0C21406g | -
L-lactate transport | 0.643425 prot_Q6CB72 [cytoplasm] + (S)-lactate [extracellular] + H+ [extracellular] → (S)-lactate [cytoplasm] + H+ [cytoplasm] | several | - | YALI0C21406g | 10198029
usage_prot_Q6CB89 | prot_pool → prot_Q6CB89 | cytoplasm | - | YALI0C21065g | -
usage_prot_Q6CBA5 | prot_pool → prot_Q6CBA5 | cytoplasm | - | YALI0C20669g | -
usage_prot_Q6CBB0 | prot_pool → prot_Q6CBB0 | cytoplasm | - | YALI0C20427g | -
5-methylthio-5-deoxy-D-ribulose 1-phosphate dehydratase | S-methyl-5-thio-D-ribulose 1-phosphate + 0.44766 prot_Q6CBB0 → 5-(methylsulfanyl)-2,3-dioxopentyl phosphate + H2O | cytoplasm | - | YALI0C20427g | 14506228
usage_prot_Q6CBB1 | prot_pool → prot_Q6CBB1 | cytoplasm | - | YALI0C20405g | -
usage_prot_Q6CBB8 | prot_pool → prot_Q6CBB8 | cytoplasm | - | YALI0C20265g | -
usage_prot_Q6CBB9 | prot_pool → prot_Q6CBB9 | cytoplasm | - | YALI0C20251g | -
usage_prot_Q6CBC8 | prot_pool → prot_Q6CBC8 | cytoplasm | - | YALI0C19965g | -
usage_prot_Q6CBD2 | prot_pool → prot_Q6CBD2 | cytoplasm | - | YALI0C19866g | -
usage_prot_Q6CBD9 | prot_pool → prot_Q6CBD9 | cytoplasm | - | YALI0C19712g | -
usage_prot_Q6CBE4 | prot_pool → prot_Q6CBE4 | cytoplasm | - | YALI0C19624g | -
usage_prot_Q6CBG0 | prot_pool → prot_Q6CBG0 | cytoplasm | - | YALI0C19195g | -
usage_prot_Q6CBG4 | prot_pool → prot_Q6CBG4 | cytoplasm | - | YALI0C19085g | -
usage_prot_Q6CBH1 | prot_pool → prot_Q6CBH1 | cytoplasm | - | YALI0C18799g | -
usage_prot_Q6CBH3 | prot_pool → prot_Q6CBH3 | cytoplasm | - | YALI0C18755g | -
usage_prot_Q6CBI1 | prot_pool → prot_Q6CBI1 | cytoplasm | - | YALI0C18535g | -
usage_prot_Q6CBI6 | prot_pool → prot_Q6CBI6 | cytoplasm | - | YALI0C18425g | -
usage_prot_Q6CBJ6 | prot_pool → prot_Q6CBJ6 | cytoplasm | - | YALI0C18205g | -
usage_prot_Q6CBK6 | prot_pool → prot_Q6CBK6 | cytoplasm | - | YALI0C17941g | -
nucleoside diphosphatase | 0.00434501 prot_Q6CBK6 [cytoplasm] + H2O [Golgi] + UDP [Golgi] → H+ [Golgi] + phosphate [Golgi] + UMP [Golgi] | several | 3.6.1.42 | YALI0C17941g | -
nucleoside-diphosphatase (GDP), Golgi | 0.00434501 prot_Q6CBK6 [cytoplasm] + GDP [Golgi] + H2O [Golgi] → GMP [Golgi] + H+ [Golgi] + phosphate [Golgi] | several | 3.6.1.42 | YALI0C17941g | -
usage_prot_Q6CBL1 | prot_pool → prot_Q6CBL1 | cytoplasm | - | YALI0C17831g | -
usage_prot_Q6CBM4 | prot_pool → prot_Q6CBM4 | cytoplasm | - | YALI0C17303g | -
biotin uptake | 12.4384 prot_Q6CBM4 [cytoplasm] + biotin [extracellular] + H+ [extracellular] → biotin [cytoplasm] + H+ [cytoplasm] | several | - | YALI0C17303g | -
usage_prot_Q6CBM5 | prot_pool → prot_Q6CBM5 | cytoplasm | - | YALI0C17281g | -
biotin uptake | 8.33552 prot_Q6CBM5 [cytoplasm] + biotin [extracellular] + H+ [extracellular] → biotin [cytoplasm] + H+ [cytoplasm] | several | - | YALI0C17281g | -
usage_prot_Q6CBM6 | prot_pool → prot_Q6CBM6 | cytoplasm | - | YALI0C17237g | -
S-adenosyl-L-methionine transport | 0.822779 prot_Q6CBM6 [cytoplasm] + H+ [extracellular] + S-adenosyl-L-methionine [extracellular] → H+ [cytoplasm] + S-adenosyl-L-methionine [cytoplasm] | several | - | YALI0C17237g | -
usage_prot_Q6CBN4 | prot_pool → prot_Q6CBN4 | cytoplasm | - | YALI0C16995g | -
usage_prot_Q6CBN8 | prot_pool → prot_Q6CBN8 | cytoplasm | - | YALI0C16907g | -
allantoate uniport | 0.304934 prot_Q6CBN8 [cytoplasm] + allantoate [extracellular] → allantoate [cytoplasm] | several | - | YALI0C16907g | -
usage_prot_Q6CBP5 | prot_pool → prot_Q6CBP5 | cytoplasm | - | YALI0C16753g | -
usage_prot_Q6CBQ9 | prot_pool → prot_Q6CBQ9 | cytoplasm | - | YALI0C16434g | -
usage_prot_Q6CBT1 | prot_pool → prot_Q6CBT1 | cytoplasm | - | YALI0C15807g | -
urea transport | 0.0842318 prot_Q6CBT1 [cytoplasm] + 2 H+ [extracellular] + urea [extracellular] → 2 H+ [cytoplasm] + urea [cytoplasm] | several | - | YALI0C15807g | -
urea transport (reversible) | 0.0497563 prot_Q6CFS8 [cytoplasm] + 2 H+ [cytoplasm] + urea [cytoplasm] → 2 H+ [extracellular] + urea [extracellular] | several | - | YALI0B04202g | -
urea transport | 0.0497563 prot_Q6CFS8 [cytoplasm] + 2 H+ [extracellular] + urea [extracellular] → 2 H+ [cytoplasm] + urea [cytoplasm] | several | - | YALI0B04202g | -
urea transport (reversible) | 0.0842318 prot_Q6CBT1 [cytoplasm] + 2 H+ [cytoplasm] + urea [cytoplasm] → 2 H+ [extracellular] + urea [extracellular] | several | - | YALI0C15807g | -
usage_prot_Q6CBT9 | prot_pool → prot_Q6CBT9 | cytoplasm | - | YALI0C15554g | -
usage_prot_Q6CBU1 | prot_pool → prot_Q6CBU1 | cytoplasm | - | YALI0C15488g | -
L-lactate transport | 0.293664 prot_Q6CBU1 [cytoplasm] + (S)-lactate [extracellular] + H+ [extracellular] → (S)-lactate [cytoplasm] + H+ [cytoplasm] | several | - | YALI0C15488g | 10198029
usage_prot_Q6CBV3 | prot_pool → prot_Q6CBV3 | cytoplasm | - | YALI0C15224g | -
usage_prot_Q6CBY1 | prot_pool → prot_Q6CBY1 | cytoplasm | - | YALI0C14520g | -
usage_prot_Q6CBY2 | prot_pool → prot_Q6CBY2 | cytoplasm | - | YALI0C14498g | -
GTP/GDP translocase | 0.319314 prot_Q6CBY2 [cytoplasm] + GDP [mitochondrion] + GTP [cytoplasm] + H+ [cytoplasm] → GDP [cytoplasm] + GTP [mitochondrion] + H+ [mitochondrion] | several | - | YALI0C14498g | 14998997
usage_prot_Q6CBY8 | prot_pool → prot_Q6CBY8 | cytoplasm | - | YALI0C14344g | -
usage_prot_Q6CBZ2 | prot_pool → prot_Q6CBZ2 | cytoplasm | - | YALI0C14190g | -
1,6-beta-glucan synthase | 0.377978 prot_Q6CBZ2 [cytoplasm] + UDP-D-glucose [cytoplasm] → (1-6)-beta-D-glucan [cell envelope] + H+ [cytoplasm] + UDP [cytoplasm] | several | - | YALI0C14190g | 8321211
usage_prot_Q6CBZ7 | prot_pool → prot_Q6CBZ7 | cytoplasm | - | YALI0C14036g | -
usage_prot_Q6CC13 | prot_pool → prot_Q6CC13 | cytoplasm | - | YALI0C13574g | -
allantoate uniport | 0.0339254 prot_Q6CC13 [cytoplasm] + allantoate [extracellular] → allantoate [cytoplasm] | several | - | YALI0C13574g | -
usage_prot_Q6CC16 | prot_pool → prot_Q6CC16 | cytoplasm | - | YALI0C13508g | -
usage_prot_Q6CC22 | prot_pool → prot_Q6CC22 | cytoplasm | - | YALI0C13354g | -
usage_prot_Q6CC28 | prot_pool → prot_Q6CC28 | cytoplasm | - | YALI0C13090g | -
usage_prot_Q6CC38 | prot_pool → prot_Q6CC38 | cytoplasm | - | YALI0C12771g | -
usage_prot_Q6CC39 | prot_pool → prot_Q6CC39 | cytoplasm | - | YALI0C12749g | -
usage_prot_Q6CC60 | prot_pool → prot_Q6CC60 | cytoplasm | - | YALI0C12210g | -
usage_prot_Q6CC71 | prot_pool → prot_Q6CC71 | cytoplasm | - | YALI0C11880g | -
usage_prot_Q6CC75 | prot_pool → prot_Q6CC75 | cytoplasm | - | YALI0C11803g | -
usage_prot_Q6CC91 | prot_pool → prot_Q6CC91 | cytoplasm | - | YALI0C11407g | -
usage_prot_Q6CC93 | prot_pool → prot_Q6CC93 | cytoplasm | - | YALI0C11363g | -
usage_prot_Q6CCA9 | prot_pool → prot_Q6CCA9 | cytoplasm | - | YALI0C10989g | -
usage_prot_Q6CCB3 | prot_pool → prot_Q6CCB3 | cytoplasm | - | YALI0C10901g | -
usage_prot_Q6CCB9 | prot_pool → prot_Q6CCB9 | cytoplasm | - | YALI0C10780g | -
usage_prot_Q6CCF3 | prot_pool → prot_Q6CCF3 | cytoplasm | - | YALI0C09889g | -
S-adenosyl-L-methionine transport | 2.62642 prot_Q6CCF3 [cytoplasm] + H+ [extracellular] + S-adenosyl-L-methionine [extracellular] → H+ [cytoplasm] + S-adenosyl-L-methionine [cytoplasm] | several | - | YALI0C09889g | -
S-methylmethionine permease | 3.5526 prot_Q6CCF3 [cytoplasm] + H+ [extracellular] + S-methyl-L-methionine [extracellular] → H+ [cytoplasm] + S-methyl-L-methionine [cytoplasm] | several | - | YALI0C09889g | -
usage_prot_Q6CCG2 | prot_pool → prot_Q6CCG2 | cytoplasm | - | YALI0C09636g | -
usage_prot_Q6CCI5 | prot_pool → prot_Q6CCI5 | cytoplasm | - | YALI0C09119g | -
usage_prot_Q6CCJ7 | prot_pool → prot_Q6CCJ7 | cytoplasm | - | YALI0C08811g | -
usage_prot_Q6CCK8 | prot_pool → prot_Q6CCK8 | cytoplasm | - | YALI0C08569g | -
usage_prot_Q6CCN0 | prot_pool → prot_Q6CCN0 | cytoplasm | - | YALI0C08074g | -
usage_prot_Q6CCP6 | prot_pool → prot_Q6CCP6 | cytoplasm | - | YALI0C07678g | -
usage_prot_Q6CCQ8 | prot_pool → prot_Q6CCQ8 | cytoplasm | - | YALI0C07414g | -
usage_prot_Q6CCR8 | prot_pool → prot_Q6CCR8 | cytoplasm | - | YALI0C07128g | -
usage_prot_Q6CCS2 | prot_pool → prot_Q6CCS2 | cytoplasm | - | YALI0C06996g | -
usage_prot_Q6CCS4 | prot_pool → prot_Q6CCS4 | cytoplasm | - | YALI0C06952g | -
usage_prot_Q6CCS5 | prot_pool → prot_Q6CCS5 | cytoplasm | - | YALI0C06930g | -
usage_prot_Q6CCT2 | prot_pool → prot_Q6CCT2 | cytoplasm | - | YALI0C06776g | -
usage_prot_Q6CCT4 | prot_pool → prot_Q6CCT4 | cytoplasm | - | YALI0C06732g | -
usage_prot_Q6CCU3 | prot_pool → prot_Q6CCU3 | cytoplasm | - | YALI0C06490g | -
usage_prot_Q6CCU5 | prot_pool → prot_Q6CCU5 | cytoplasm | - | YALI0C06446g | -
usage_prot_Q6CCU7 | prot_pool → prot_Q6CCU7 | cytoplasm | - | YALI0C06369g | -
usage_prot_Q6CCV0 | prot_pool → prot_Q6CCV0 | cytoplasm | - | YALI0C06303g | -
usage_prot_Q6CCV1 | prot_pool → prot_Q6CCV1 | cytoplasm | - | YALI0C06281g | -
usage_prot_Q6CCW0 | prot_pool → prot_Q6CCW0 | cytoplasm | - | YALI0C06083g | -
usage_prot_Q6CCW6 | prot_pool → prot_Q6CCW6 | cytoplasm | - | YALI0C05951g | -
usage_prot_Q6CCX5 | prot_pool → prot_Q6CCX5 | cytoplasm | - | YALI0C05753g | -
phosphate transport | 0.00691216 prot_Q6CCX5 [cytoplasm] + H+ [cytoplasm] + phosphate [cytoplasm] → H+ [mitochondrion] + phosphate [mitochondrion] | several | - | YALI0C05753g | -
usage_prot_Q6CCX7 | prot_pool → prot_Q6CCX7 | cytoplasm | - | YALI0C05709g | -
usage_prot_Q6CCY8 | prot_pool → prot_Q6CCY8 | cytoplasm | - | YALI0C05467g | -
usage_prot_Q6CCZ6 | prot_pool → prot_Q6CCZ6 | cytoplasm | - | YALI0C05258g | -
usage_prot_Q6CD21 | prot_pool → prot_Q6CD21 | cytoplasm | - | YALI0C04433g | -
usage_prot_Q6CD33 | prot_pool → prot_Q6CD33 | cytoplasm | - | YALI0C04180g | -
usage_prot_Q6CD37 | prot_pool → prot_Q6CD37 | cytoplasm | - | YALI0C04092g | -
usage_prot_Q6CD53 | prot_pool → prot_Q6CD53 | cytoplasm | - | YALI0C03674g | -
usage_prot_Q6CD72 | prot_pool → prot_Q6CD72 | cytoplasm | - | YALI0C03223g | -
usage_prot_Q6CD74 | prot_pool → prot_Q6CD74 | cytoplasm | - | YALI0C03179g | -
usage_prot_Q6CD79 | prot_pool → prot_Q6CD79 | cytoplasm | - | YALI0C03025g | -
usage_prot_Q6CD80 | prot_pool → prot_Q6CD80 | cytoplasm | - | YALI0C03003g | -
usage_prot_Q6CD90 | prot_pool → prot_Q6CD90 | cytoplasm | - | YALI0C02783g | -
usage_prot_Q6CDA3 | prot_pool → prot_Q6CDA3 | cytoplasm | - | YALI0C02431g | -
usage_prot_Q6CDC5 | prot_pool → prot_Q6CDC5 | cytoplasm | - | YALI0C01716g | -
usage_prot_Q6CDD3 | prot_pool → prot_Q6CDD3 | cytoplasm | - | YALI0C01411g | -
usage_prot_Q6CDE7 | prot_pool → prot_Q6CDE7 | cytoplasm | - | YALI0C01111g | -
usage_prot_Q6CDG3 | prot_pool → prot_Q6CDG3 | cytoplasm | - | YALI0C00759g | -
sodium proton antiporter | 1.78313 prot_Q6CDG3 [cytoplasm] + H+ [extracellular] + sodium [cytoplasm] → H+ [cytoplasm] + sodium [extracellular] | several | - | YALI0C00759g | -
sodium proton antiporter (reversible) | 1.78313 prot_Q6CDG3 [cytoplasm] + H+ [cytoplasm] + sodium [extracellular] → H+ [extracellular] + sodium [cytoplasm] | several | - | YALI0C00759g | -
usage_prot_Q6CDG9 | prot_pool → prot_Q6CDG9 | cytoplasm | - | YALI0C00627g | -
biotin uptake | 2.22588 prot_Q6CDG9 [cytoplasm] + biotin [extracellular] + H+ [extracellular] → biotin [cytoplasm] + H+ [cytoplasm] | several | - | YALI0C00627g | -
usage_prot_Q6CDH6 | prot_pool → prot_Q6CDH6 | cytoplasm | - | YALI0C00451g | -
usage_prot_Q6CDI5 | prot_pool → prot_Q6CDI5 | cytoplasm | - | YALI0C00253g | -
usage_prot_Q6CDI7 | prot_pool → prot_Q6CDI7 | cytoplasm | - | YALI0C00209g | -
usage_prot_Q6CDJ6 | prot_pool → prot_Q6CDJ6 | cytoplasm | - | YALI0B23430g | -
usage_prot_Q6CDK2 | prot_pool → prot_Q6CDK2 | cytoplasm | - | YALI0B23298g | -
usage_prot_Q6CDK7 | prot_pool → prot_Q6CDK7 | cytoplasm | - | YALI0B23188g | -
usage_prot_Q6CDL9 | prot_pool → prot_Q6CDL9 | cytoplasm | - | YALI0B22924g | -
usage_prot_Q6CDM0 | prot_pool → prot_Q6CDM0 | cytoplasm | - | YALI0B22902g | -
usage_prot_Q6CDN0 | prot_pool → prot_Q6CDN0 | cytoplasm | - | YALI0B22682g | -
usage_prot_Q6CDN6 | prot_pool → prot_Q6CDN6 | cytoplasm | - | YALI0B22550g | -
usage_prot_Q6CDN8 | prot_pool → prot_Q6CDN8 | cytoplasm | - | YALI0B22506g | -
usage_prot_Q6CDQ7 | prot_pool → prot_Q6CDQ7 | cytoplasm | - | YALI0B22066g | -
usage_prot_Q6CDR5 | prot_pool → prot_Q6CDR5 | cytoplasm | - | YALI0B21846g | -
usage_prot_Q6CDR7 | prot_pool → prot_Q6CDR7 | cytoplasm | - | YALI0B21780g | -
usage_prot_Q6CDT1 | prot_pool → prot_Q6CDT1 | cytoplasm | - | YALI0B21428g | -
usage_prot_Q6CDU4 | prot_pool → prot_Q6CDU4 | cytoplasm | - | YALI0B21142g | -
usage_prot_Q6CDX6 | prot_pool → prot_Q6CDX6 | cytoplasm | - | YALI0B20438g | -
usage_prot_Q6CDY7 | prot_pool → prot_Q6CDY7 | cytoplasm | - | YALI0B20196g | -
usage_prot_Q6CDZ3 | prot_pool → prot_Q6CDZ3 | cytoplasm | - | YALI0B20020g | -
usage_prot_Q6CDZ4 | prot_pool → prot_Q6CDZ4 | cytoplasm | - | YALI0B19998g | -
usage_prot_Q6CDZ5 | prot_pool → prot_Q6CDZ5 | cytoplasm | - | YALI0B19976g | -
usage_prot_Q6CE01 | prot_pool → prot_Q6CE01 | cytoplasm | - | YALI0B19800g | -
S-adenosyl-L-methionine transport | 19.4793 prot_Q6CE01 [cytoplasm] + H+ [extracellular] + S-adenosyl-L-methionine [extracellular] → H+ [cytoplasm] + S-adenosyl-L-methionine [cytoplasm] | several | - | YALI0B19800g | -
S-methylmethionine permease | 27.1975 prot_Q6CE01 [cytoplasm] + H+ [extracellular] + S-methyl-L-methionine [extracellular] → H+ [cytoplasm] + S-methyl-L-methionine [cytoplasm] | several | - | YALI0B19800g | -
usage_prot_Q6CE13 | prot_pool → prot_Q6CE13 | cytoplasm | - | YALI0B19492g | -
S-adenosyl-L-methionine transport | 7.18881 prot_Q6CE13 [cytoplasm] + H+ [extracellular] + S-adenosyl-L-methionine [extracellular] → H+ [cytoplasm] + S-adenosyl-L-methionine [cytoplasm] | several | - | YALI0B19492g | -
usage_prot_Q6CE16 | prot_pool → prot_Q6CE16 | cytoplasm | - | YALI0B19382g | -
usage_prot_Q6CE17 | prot_pool → prot_Q6CE17 | cytoplasm | - | YALI0B19360g | -
usage_prot_Q6CE18 | prot_pool → prot_Q6CE18 | cytoplasm | - | YALI0B19338g | -
usage_prot_Q6CE35 | prot_pool → prot_Q6CE35 | cytoplasm | - | YALI0B18898g | -
usage_prot_Q6CE40 | prot_pool → prot_Q6CE40 | cytoplasm | - | YALI0B18759g | -
usage_prot_Q6CE59 | prot_pool → prot_Q6CE59 | cytoplasm | - | YALI0B18348g | -
usage_prot_Q6CE74 | prot_pool → prot_Q6CE74 | cytoplasm | - | YALI0B17996g | -
usage_prot_Q6CE75 | prot_pool → prot_Q6CE75 | cytoplasm | - | YALI0B17930g | -
sulfate uniport | 1.74234 prot_Q6CE75 [cytoplasm] + sulphate [extracellular] → sulphate [cytoplasm] | several | - | YALI0B17930g | -
usage_prot_Q6CE78 | prot_pool → prot_Q6CE78 | cytoplasm | - | YALI0B17864g | -
potassium transport | 2.06186 prot_Q6CE78 [cytoplasm] + H+ [extracellular] + potassium [extracellular] → H+ [cytoplasm] + potassium [cytoplasm] | several | - | YALI0B17864g | 3043197
potassium transport (reversible) | 2.06186 prot_Q6CE78 [cytoplasm] + H+ [cytoplasm] + potassium [cytoplasm] → H+ [extracellular] + potassium [extracellular] | several | - | YALI0B17864g | 3043197
usage_prot_Q6CE86 | prot_pool → prot_Q6CE86 | cytoplasm | - | YALI0B17688g | -
usage_prot_Q6CE87 | prot_pool → prot_Q6CE87 | cytoplasm | - | YALI0B17666g | -
usage_prot_Q6CE88 | prot_pool → prot_Q6CE88 | cytoplasm | - | YALI0B17644g | -
usage_prot_Q6CE97 | prot_pool → prot_Q6CE97 | cytoplasm | - | YALI0B17402g | -
usage_prot_Q6CEA0 | prot_pool → prot_Q6CEA0 | cytoplasm | - | YALI0B17336g | -
usage_prot_Q6CEA6 | prot_pool → prot_Q6CEA6 | cytoplasm | - | YALI0B17204g | -
usage_prot_Q6CED5 | prot_pool → prot_Q6CED5 | cytoplasm | - | YALI0B16522g | -
S-adenosyl-L-methionine transport | 1.2304 prot_Q6CED5 [cytoplasm] + H+ [extracellular] + S-adenosyl-L-methionine [extracellular] → H+ [cytoplasm] + S-adenosyl-L-methionine [cytoplasm] | several | - | YALI0B16522g | -
S-methylmethionine permease | 1.66709 prot_Q6CED5 [cytoplasm] + H+ [extracellular] + S-methyl-L-methionine [extracellular] → H+ [cytoplasm] + S-methyl-L-methionine [cytoplasm] | several | - | YALI0B16522g | -
usage_prot_Q6CEE3 | prot_pool → prot_Q6CEE3 | cytoplasm | - | YALI0B16324g | -
usage_prot_Q6CEE8 | prot_pool → prot_Q6CEE8 | cytoplasm | - | YALI0B16214g | -
usage_prot_Q6CEE9 | prot_pool → prot_Q6CEE9 | cytoplasm | - | YALI0B16192g | -
usage_prot_Q6CEF2 | prot_pool → prot_Q6CEF2 | cytoplasm | - | YALI0B16126g | -
usage_prot_Q6CEF3 | prot_pool → prot_Q6CEF3 | cytoplasm | - | YALI0B16104g | -
usage_prot_Q6CEF6 | prot_pool → prot_Q6CEF6 | cytoplasm | - | YALI0B16038g | -
usage_prot_Q6CEG2 | prot_pool → prot_Q6CEG2 | cytoplasm | - | YALI0B15884g | -
usage_prot_Q6CEH1 | prot_pool → prot_Q6CEH1 | cytoplasm | - | YALI0B15664g | -
usage_prot_Q6CEH4 | prot_pool → prot_Q6CEH4 | cytoplasm | - | YALI0B15598g | -
usage_prot_Q6CEI8 | prot_pool → prot_Q6CEI8 | cytoplasm | - | YALI0B15304g | -
usage_prot_Q6CEJ7 | prot_pool → prot_Q6CEJ7 | cytoplasm | - | YALI0B15125g | -
usage_prot_Q6CEK6 | prot_pool → prot_Q6CEK6 | cytoplasm | - | YALI0B14927g | -
usage_prot_Q6CEL0 | prot_pool → prot_Q6CEL0 | cytoplasm | - | YALI0B14839g | -
heme O monooxygenase | 0.553407 prot_Q6CEL0 [cytoplasm] + 0.192893 prot_Q6CFZ5 [cytoplasm] + heme o [mitochondrion] + NADH [mitochondrion] + oxygen [mitochondrion] → H2O [mitochondrion] + heme a [mitochondrion] + NAD [mitochondrion] | several | 1.18.1.6 | YALI0B14839g and YALI0B02222g | 11788607
heme a transport | heme a [mitochondrion] → heme a [cytoplasm] | several | - | - | -
heme a transport (reversible) | heme a [cytoplasm] → heme a [mitochondrion] | several | - | - | -
usage_prot_Q6CEL5 | prot_pool → prot_Q6CEL5 | cytoplasm | - | YALI0B14729g | -
usage_prot_Q6CEM0 | prot_pool → prot_Q6CEM0 | cytoplasm | - | YALI0B14619g | -
usage_prot_Q6CEM4 | prot_pool → prot_Q6CEM4 | cytoplasm | - | YALI0B14531g | -
DGPP phosphatase | 1,2-diacylglycerol 3-diphosphate [Golgi membrane] + 0.00230084 prot_Q6CEM4 [cytoplasm] + H2O [Golgi membrane] → phosphatidate [Golgi membrane] + phosphate [Golgi membrane] + H+ [Golgi membrane] | several | 3.1.3.-, 3.1.3.4 | YALI0B14531g | 22345606
PA kinase, Golgi membrane | phosphatidate [Golgi membrane] + 0.787012 prot_standard [cytoplasm] + ATP [Golgi membrane] → 1,2-diacylglycerol 3-diphosphate [Golgi membrane] + ADP [Golgi membrane] | several | - | - | -
PA kinase, Golgi membrane (reversible) | 1,2-diacylglycerol 3-diphosphate [Golgi membrane] + 0.787012 prot_standard [cytoplasm] + ADP [Golgi membrane] → phosphatidate [Golgi membrane] + ATP [Golgi membrane] | several | - | - | -
lysoPA phosphatase, Golgi membrane | 1-acyl-sn-glycerol 3-phosphate [Golgi membrane] + 0.00230084 prot_Q6CEM4 [cytoplasm] + H2O [Golgi membrane] → 1-monoglyceride [Golgi membrane] + phosphate [Golgi membrane] | several | 3.1.3.-, 3.1.3.4 | YALI0B14531g | 22345606
usage_prot_Q6CEM5 | prot_pool → prot_Q6CEM5 | cytoplasm | - | YALI0B14509g | -
usage_prot_Q6CEM7 | prot_pool → prot_Q6CEM7 | cytoplasm | - | YALI0B14465g | -
usage_prot_Q6CEN0 | prot_pool → prot_Q6CEN0 | cytoplasm | - | YALI0B14399g | -
usage_prot_Q6CEN5 | prot_pool → prot_Q6CEN5 | cytoplasm | - | YALI0B14289g | -
usage_prot_Q6CEP8 | prot_pool → prot_Q6CEP8 | cytoplasm | - | YALI0B14014g | -
usage_prot_Q6CEQ0 | prot_pool → prot_Q6CEQ0 | cytoplasm | - | YALI0B13970g | -
usage_prot_Q6CER7 | prot_pool → prot_Q6CER7 | cytoplasm | - | YALI0B13552g | -
usage_prot_Q6CES1 | prot_pool → prot_Q6CES1 | cytoplasm | - | YALI0B13464g | -
4PP-IP5 depyrophosphorylation to IP6 | 0.802412 prot_Q6CES1 + 4-diphospho-1D-myo-inositol pentakisphosphate + H2O → 2 H+ + myo-inositol hexakisphosphate + phosphate | cytoplasm | 2.7.4.21, 2.7.4.24, 3.6.1.52, 3.6.1.60 | YALI0B13464g | 17412958
4PP-IP5 depyrophosphorylation to IP6 (reversible) | 7.05174 prot_Q6CHV1 + 2 H+ + myo-inositol hexakisphosphate + phosphate → 4-diphospho-1D-myo-inositol pentakisphosphate + H2O | cytoplasm | 2.7.4.21, 2.7.4.24, 3.6.1.52, 3.6.1.60 | YALI0A04675g | 17412958
4PP-IP5 depyrophosphorylation to IP6 | 7.05174 prot_Q6CHV1 + 4-diphospho-1D-myo-inositol pentakisphosphate + H2O → 2 H+ + myo-inositol hexakisphosphate + phosphate | cytoplasm | 2.7.4.21, 2.7.4.24, 3.6.1.52, 3.6.1.60 | YALI0A04675g | 17412958
4PP-IP5 depyrophosphorylation to IP6 (reversible) | 0.802412 prot_Q6CES1 + 2 H+ + myo-inositol hexakisphosphate + phosphate → 4-diphospho-1D-myo-inositol pentakisphosphate + H2O | cytoplasm | 2.7.4.21, 2.7.4.24, 3.6.1.52, 3.6.1.60 | YALI0B13464g | 17412958
6PP-IP5 depyrophosphorylation to IP6 (reversible) | 7.05174 prot_Q6CHV1 + 2 H+ + myo-inositol hexakisphosphate + phosphate → 6-diphospho-1D-myo-inositol pentakisphosphate + H2O | cytoplasm | 2.7.4.21, 2.7.4.24, 3.6.1.52, 3.6.1.60 | YALI0A04675g | 17412958
6PP-IP5 depyrophosphorylation to IP6 | 7.05174 prot_Q6CHV1 + 6-diphospho-1D-myo-inositol pentakisphosphate + H2O → 2 H+ + myo-inositol hexakisphosphate + phosphate | cytoplasm | 2.7.4.21, 2.7.4.24, 3.6.1.52, 3.6.1.60 | YALI0A04675g | 17412958
6PP-IP5 depyrophosphorylation to IP6 (reversible) | 0.802412 prot_Q6CES1 + 2 H+ + myo-inositol hexakisphosphate + phosphate → 6-diphospho-1D-myo-inositol pentakisphosphate + H2O | cytoplasm | 2.7.4.21, 2.7.4.24, 3.6.1.52, 3.6.1.60 | YALI0B13464g | 17412958
6PP-IP5 depyrophosphorylation to IP6 | 0.802412 prot_Q6CES1 + 6-diphospho-1D-myo-inositol pentakisphosphate + H2O → 2 H+ + myo-inositol hexakisphosphate + phosphate | cytoplasm | 2.7.4.21, 2.7.4.24, 3.6.1.52, 3.6.1.60 | YALI0B13464g | 17412958
inositol hexakisphosphate transport | myo-inositol hexakisphosphate [cytoplasm] → myo-inositol hexakisphosphate [nucleus] | several | - | - | -
inositol hexakisphosphate transport (reversible) | myo-inositol hexakisphosphate [nucleus] → myo-inositol hexakisphosphate [cytoplasm] | several | - | - | -
5PP-IP5 pyrophosphorylation to 4,5-PP2-IP4 | 0.802412 prot_Q6CES1 + 5-diphospho-1D-myo-inositol pentakisphosphate + 2 H+ + phosphate → 4,5-bis(diphospho)-1D-myo-inositol tetrakisphosphate + H2O | cytoplasm | 2.7.4.21, 2.7.4.24 | YALI0B13464g | 17412958
5PP-IP5 pyrophosphorylation to 4,5-PP2-IP4 (reversible) | 0.802412 prot_Q6CES1 + 4,5-bis(diphospho)-1D-myo-inositol tetrakisphosphate + H2O → 5-diphospho-1D-myo-inositol pentakisphosphate + 2 H+ + phosphate | cytoplasm | 2.7.4.21, 2.7.4.24 | YALI0B13464g | 17412958
5-diphosphoinositol-1,2,3,4,6-pentakisphosphate diphosphohydrolase | 7.05174 prot_Q6CHV1 + 5-diphospho-1D-myo-inositol pentakisphosphate + H2O → 2 H+ + myo-inositol hexakisphosphate + phosphate | cytoplasm | 3.6.1.52, 3.6.1.60 | YALI0A04675g | 10419486
5PP-IP5 pyrophosphorylation to 5,6-PP2-IP4 | 0.802412 prot_Q6CES1 + 5-diphospho-1D-myo-inositol pentakisphosphate + 2 H+ + phosphate → 5,6-bis(diphospho)-1D-myo-inositol tetrakisphosphate + H2O | cytoplasm | 2.7.4.21, 2.7.4.24 | YALI0B13464g | 17412958
5PP-IP5 pyrophosphorylation to 5,6-PP2-IP4 (reversible) | 0.802412 prot_Q6CES1 + 5,6-bis(diphospho)-1D-myo-inositol tetrakisphosphate + H2O → 5-diphospho-1D-myo-inositol pentakisphosphate + 2 H+ + phosphate | cytoplasm | 2.7.4.21, 2.7.4.24 | YALI0B13464g | 17412958
diphosphoinositol-1,3,4,6-tetrakisphosphate diphosphohydrolase | 7.05174 prot_Q6CHV1 + 5,6-bis(diphospho)-1D-myo-inositol tetrakisphosphate + 3 H2O → 6 H+ + myo-inositol 1,3,4,5,6-pentakisphosphate + 3 phosphate | cytoplasm | 3.6.1.52, 3.6.1.60 | YALI0A04675g | 10419486
1D-myo-inositol 1,3,4,5,6-pentakisphosphate diffusion | myo-inositol 1,3,4,5,6-pentakisphosphate [cytoplasm] → myo-inositol 1,3,4,5,6-pentakisphosphate [nucleus] | several | - | - | -
1D-myo-inositol 1,3,4,5,6-pentakisphosphate diffusion (reversible) | myo-inositol 1,3,4,5,6-pentakisphosphate [nucleus] → myo-inositol 1,3,4,5,6-pentakisphosphate [cytoplasm] | several | - | - | -
usage_prot_Q6CES3 | prot_pool → prot_Q6CES3 | cytoplasm | - | YALI0B13420g | -
usage_prot_Q6CES4 | prot_pool → prot_Q6CES4 | cytoplasm | - | YALI0B13398g | -
usage_prot_Q6CET9 | prot_pool → prot_Q6CET9 | cytoplasm | - | YALI0B12980g | -
usage_prot_Q6CEX7 | prot_pool → prot_Q6CEX7 | cytoplasm | - | YALI0B12078g | -
usage_prot_Q6CF09 | prot_pool → prot_Q6CF09 | cytoplasm | - | YALI0B11286g | -
usage_prot_Q6CF18 | prot_pool → prot_Q6CF18 | cytoplasm | - | YALI0B11044g | -
usage_prot_Q6CF30 | prot_pool → prot_Q6CF30 | cytoplasm | - | YALI0B10736g | -
usage_prot_Q6CF43 | prot_pool → prot_Q6CF43 | cytoplasm | - | YALI0B10406g | -
usage_prot_Q6CF46 | prot_pool → prot_Q6CF46 | cytoplasm | - | YALI0B10340g | -
usage_prot_Q6CF67 | prot_pool → prot_Q6CF67 | cytoplasm | - | YALI0B09845g | -
usage_prot_Q6CF74 | prot_pool → prot_Q6CF74 | cytoplasm | - | YALI0B09647g | -
usage_prot_Q6CF75 | prot_pool → prot_Q6CF75 | cytoplasm | - | YALI0B09625g | -
usage_prot_Q6CF79 | prot_pool → prot_Q6CF79 | cytoplasm | - | YALI0B09537g | -
4-aminobutyrate transport | 3.12328 prot_Q6CF79 [cytoplasm] + gamma-aminobutyrate [extracellular] + H+ [extracellular] → gamma-aminobutyrate [cytoplasm] + H+ [cytoplasm] | several | - | YALI0B09537g | -
usage_prot_Q6CF99 | prot_pool → prot_Q6CF99 | cytoplasm | - | YALI0B08965g | -
usage_prot_Q6CFA0 | prot_pool → prot_Q6CFA0 | cytoplasm | - | YALI0B08943g | -
usage_prot_Q6CFB6 | prot_pool → prot_Q6CFB6 | cytoplasm | - | YALI0B08536g | -
usage_prot_Q6CFD2 | prot_pool → prot_Q6CFD2 | cytoplasm | - | YALI0B08184g | -
usage_prot_Q6CFD3 | prot_pool → prot_Q6CFD3 | cytoplasm | - | YALI0B08140g | -
usage_prot_Q6CFD7 | prot_pool → prot_Q6CFD7 | cytoplasm | - | YALI0B08052g | -
usage_prot_Q6CFF6 | prot_pool → prot_Q6CFF6 | cytoplasm | - | YALI0B07447g | -
usage_prot_Q6CFG4 | prot_pool → prot_Q6CFG4 | cytoplasm | - | YALI0B07227g | -
ethyl acetate-hydrolyzing esterase | 1.03141 prot_Q6CFG4 + ethyl acetate + H2O → acetate + ethanol + H+ | cytoplasm | 3.1.-.- | YALI0B07227g | 10855721
ethanol transport | ethanol [cytoplasm] → ethanol [extracellular] | several | - | - | -
ethanol transport (reversible) | ethanol [extracellular] → ethanol [cytoplasm] | several | - | - | -
ethanol transport, mitochondrial | ethanol [cytoplasm] → ethanol [mitochondrion] | several | - | - | -
ethanol transport, mitochondrial (reversible) | ethanol [mitochondrion] → ethanol [cytoplasm] | several | - | - | -
isoamyl acetate-hydrolyzing esterase | 1.41328 prot_Q6CFG4 + H2O + isoamyl acetate → acetate + H+ + isoamylol | cytoplasm | 3.1.-.- | YALI0B07227g | 10855721
isoamyl alcohol transport | isoamylol [cytoplasm] → isoamylol [extracellular] | several | - | - | -
isoamyl alcohol transport (reversible) | isoamylol [extracellular] → isoamylol [cytoplasm] | several | - | - | -
isoamyl alcohol transport | isoamylol [cytoplasm] → isoamylol [mitochondrion] | several | - | - | -
isoamyl alcohol transport (reversible) | isoamylol [mitochondrion] → isoamylol [cytoplasm] | several | - | - | -
isobutyl acetate-hydrolyzing esterase | 3.35816 prot_Q6CFG4 + H2O + isobutyl acetate → acetate + H+ + isobutanol | cytoplasm | 3.1.-.- | YALI0B07227g | 10855721
isobutyl alcohol transport | isobutanol [cytoplasm] → isobutanol [extracellular] | several | - | - | -
isobutyl alcohol transport (reversible) | isobutanol [extracellular] → isobutanol [cytoplasm] | several | - | - | -
isobutyl alcohol transport | isobutanol [cytoplasm] → isobutanol [mitochondrion] | several | - | - | -
isobutyl alcohol transport (reversible) | isobutanol [mitochondrion] → isobutanol [cytoplasm] | several | - | - | -
usage_prot_Q6CFG7 | prot_pool → prot_Q6CFG7 | cytoplasm | - | YALI0B07117g | -
usage_prot_Q6CFH4 | prot_pool → prot_Q6CFH4 | cytoplasm | - | YALI0B06941g | -
usage_prot_Q6CFH9 | prot_pool → prot_Q6CFH9 | cytoplasm | - | YALI0B06831g | -
usage_prot_Q6CFK9 | prot_pool → prot_Q6CFK9 | cytoplasm | - | YALI0B06006g | -
usage_prot_Q6CFL2 | prot_pool → prot_Q6CFL2 | cytoplasm | - | YALI0B05918g | -
usage_prot_Q6CFN6 | prot_pool → prot_Q6CFN6 | cytoplasm | - | YALI0B05368g | -
usage_prot_Q6CFP4 | prot_pool → prot_Q6CFP4 | cytoplasm | - | YALI0B05126g | -
usage_prot_Q6CFS3 | prot_pool → prot_Q6CFS3 | cytoplasm | - | YALI0B04312g | -
usage_prot_Q6CFS8 | prot_pool → prot_Q6CFS8 | cytoplasm | - | YALI0B04202g | -